Metabolic pathways - Corynebacterium tuberculostearicum (part 1 of 5)
KEGG pathway ctub01100
Organism: Corynebacterium tuberculostearicum (Prokaryotes > Bacteria > Actinomycetota > Corynebacterium)
Projected from a reference pathway through KEGG orthologs, so not all of it need apply to this organism.
Class: Pathway map

## Citrate cycle (TCA cycle, Krebs cycle) (module M00009, complete in this genome)
1. Acetyl-CoA + Oxaloacetate <=> Citrate. Citrate + CoA <=> Acetyl-CoA + H2O + Oxaloacetate (R00351, EC 2.3.3.1). Catalysed by citrate synthase: I6I74_08630.
2. Citrate <=> Isocitrate. Citrate <=> cis-Aconitate + H2O (R01325, EC 4.2.1.3). Catalysed by aconitate hydratase: I6I74_11230. Then: Isocitrate <=> cis-Aconitate + H2O (R01900, EC 4.2.1.3). Catalysed by aconitate hydratase: I6I74_11230. Alternatively: Citrate <=> Isocitrate (R01324, EC 4.2.1.3). Catalysed by aconitate hydratase: I6I74_11230.
3. Isocitrate <=> 2-Oxoglutarate. Isocitrate + NADP+ <=> Oxalosuccinate + NADPH + H+ (R01899, EC 1.1.1.42). Catalysed by isocitrate dehydrogenase: I6I74_07655. Then: Oxalosuccinate <=> 2-Oxoglutarate + CO2 (R00268, EC 1.1.1.42). Catalysed by isocitrate dehydrogenase: I6I74_07655. Alternatively: Isocitrate + NADP+ <=> 2-Oxoglutarate + CO2 + NADPH + H+ (R00267, EC 1.1.1.42). Catalysed by isocitrate dehydrogenase: I6I74_07655.
4. 2-Oxoglutarate + Enzyme N6-(lipoyl)lysine => [Dihydrolipoyllysine-residue succinyltransferase] S-succinyldihydrolipoyllysine. 2-Oxoglutarate + Thiamin diphosphate <=> 3-Carboxy-1-hydroxypropyl-ThPP + CO2 (R00621, EC 1.2.4.2). Catalysed by multifunctional 2-oxoglutarate metabolism enzyme: I6I74_09755. Then: 3-Carboxy-1-hydroxypropyl-ThPP + Enzyme N6-(lipoyl)lysine <=> [Dihydrolipoyllysine-residue succinyltransferase] S-succinyldihydrolipoyllysine + Thiamin diphosphate (R03316, EC 1.2.4.2). Catalysed by multifunctional 2-oxoglutarate metabolism enzyme: I6I74_09755. Alternatively: 2-Oxoglutarate + Enzyme N6-(lipoyl)lysine <=> [Dihydrolipoyllysine-residue succinyltransferase] S-succinyldihydrolipoyllysine + CO2 (R01700, EC 1.2.4.2). Catalysed by multifunctional 2-oxoglutarate metabolism enzyme: I6I74_09755.
5. [Dihydrolipoyllysine-residue succinyltransferase] S-succinyldihydrolipoyllysine => Succinyl-CoA + Enzyme N6-(dihydrolipoyl)lysine. Succinyl-CoA + Enzyme N6-(dihydrolipoyl)lysine <=> CoA + [Dihydrolipoyllysine-residue succinyltransferase] S-succinyldihydrolipoyllysine (R02570, EC 2.3.1.61). Catalysed by multifunctional 2-oxoglutarate metabolism enzyme: I6I74_09755.
6. Enzyme N6-(dihydrolipoyl)lysine <=> Enzyme N6-(lipoyl)lysine. Enzyme N6-(dihydrolipoyl)lysine + NAD+ <=> Enzyme N6-(lipoyl)lysine + NADH + H+ (R07618, EC 1.8.1.4). Catalysed by dihydrolipoyl dehydrogenase: lpdA (I6I74_06470).
7. Succinyl-CoA <=> Succinate. Succinyl-CoA + Acetate <=> Acetyl-CoA + Succinate (R10343, EC 2.8.3.18). Catalysed by succinyl-CoA:acetate CoA-transferase: I6I74_03245.
8. Succinate <=> Fumarate. Quinone + Succinate <=> Hydroquinone + Fumarate (R02164, EC 1.3.5.1). Catalysed by succinate dehydrogenase flavoprotein subunit: I6I74_06485; succinate dehydrogenase iron-sulfur subunit: I6I74_06490; succinate dehydrogenase cytochrome b subunit: I6I74_06480.
9. Fumarate <=> (S)-Malate. (S)-Malate <=> Fumarate + H2O (R01082, EC 4.2.1.2). Catalysed by fumarate hydratase, class II: I6I74_09430.
10. (S)-Malate <=> Oxaloacetate. (S)-Malate + NAD+ <=> Oxaloacetate + NADH + H+ (R00342, EC 1.1.1.37). Catalysed by malate dehydrogenase: I6I74_02600. Alternatively: (S)-Malate + Quinone <=> Oxaloacetate + Hydroquinone (R00361, EC 1.1.5.4). Catalysed by malate dehydrogenase (quinone): mqo (I6I74_00740).

## Tetrahydrofolate biosynthesis, GTP => THF (module M00126, complete in this genome)
1. GTP <=> Formamidopyrimidine nucleoside triphosphate. GTP + H2O <=> Formamidopyrimidine nucleoside triphosphate (R00428, EC 3.5.4.16). Catalysed by GTP cyclohydrolase IA: folE (I6I74_03675).
2. Formamidopyrimidine nucleoside triphosphate <=> 2,5-Diaminopyrimidine nucleoside triphosphate. Formamidopyrimidine nucleoside triphosphate + H2O <=> 2,5-Diaminopyrimidine nucleoside triphosphate + Formate (R05046, EC 3.5.4.16). Catalysed by GTP cyclohydrolase IA: folE.
3. 2,5-Diaminopyrimidine nucleoside triphosphate <=> 2,5-Diamino-6-(5'-triphosphoryl-3',4'-trihydroxy-2'-oxopentyl)-amino-4-oxopyrimidine (R05048, EC 3.5.4.16). Catalysed by GTP cyclohydrolase IA: folE.
4. 2,5-Diamino-6-(5'-triphosphoryl-3',4'-trihydroxy-2'-oxopentyl)-amino-4-oxopyrimidine <=> 7,8-Dihydroneopterin 3'-triphosphate. 7,8-Dihydroneopterin 3'-triphosphate + H2O <=> 2,5-Diamino-6-(5'-triphosphoryl-3',4'-trihydroxy-2'-oxopentyl)-amino-4-oxopyrimidine (R04639, EC 3.5.4.16). Catalysed by GTP cyclohydrolase IA: folE.
5. 7,8-Dihydroneopterin 3'-triphosphate <=> Dihydroneopterin phosphate. Reaction R04638. No gene is listed for this step.
6. Dihydroneopterin phosphate <=> 7,8-Dihydroneopterin. Reaction R04621. No gene is listed for this step.
- Alternative to steps 5-6: 7,8-Dihydroneopterin 3'-triphosphate <=> 7,8-Dihydroneopterin. 7,8-Dihydroneopterin 3'-triphosphate + 3 H2O <=> 7,8-Dihydroneopterin + 3 Orthophosphate (R04620, EC 3.1.3.1). Catalysed by alkaline phosphatase: I6I74_01050; alkaline phosphatase D: I6I74_01830.
7. 7,8-Dihydroneopterin <=> 6-(Hydroxymethyl)-7,8-dihydropterin. 7,8-Dihydroneopterin <=> Glycolaldehyde + 6-(Hydroxymethyl)-7,8-dihydropterin (R03504, EC 4.1.2.25). Catalysed by 7,8-dihydroneopterin aldolase/epimerase/oxygenase: folB (I6I74_03665).
8. 6-(Hydroxymethyl)-7,8-dihydropterin <=> 6-Hydroxymethyl-7,8-dihydropterin diphosphate. ATP + 6-(Hydroxymethyl)-7,8-dihydropterin <=> AMP + 6-Hydroxymethyl-7,8-dihydropterin diphosphate (R03503, EC 2.7.6.3). Catalysed by 2-amino-4-hydroxy-6-hydroxymethyldihydropteridine diphosphokinase: folK (I6I74_03660).
9. From the product of step 7: 6-(Hydroxymethyl)-7,8-dihydropterin <=> Dihydropteroate. 6-(Hydroxymethyl)-7,8-dihydropterin + 4-Aminobenzoate <=> Dihydropteroate + H2O (R03066, EC 2.5.1.15). Catalysed by dihydropteroate synthase: folP (I6I74_03670), folP (I6I74_09685).
10. From the product of step 8: 6-Hydroxymethyl-7,8-dihydropterin diphosphate <=> Dihydropteroate. 6-Hydroxymethyl-7,8-dihydropterin diphosphate + 4-Aminobenzoate <=> Diphosphate + Dihydropteroate (R03067, EC 2.5.1.15). Catalysed by dihydropteroate synthase: folP.
11. Dihydropteroate <=> Dihydrofolate. ATP + Dihydropteroate + L-Glutamate <=> ADP + Orthophosphate + Dihydrofolate (R02237, EC 6.3.2.12, 6.3.2.17). Catalysed by dihydrofolate synthase / folylpolyglutamate synthase: I6I74_02590.
12. Dihydrofolate <=> Tetrahydrofolate. Tetrahydrofolate + NAD+ <=> Dihydrofolate + NADH + H+ (R00936, EC 1.5.1.3). Catalysed by dihydrofolate reductase: I6I74_08760. Alternatively: Tetrahydrofolate + NADP+ <=> Dihydrofolate + NADPH + H+ (R00939, EC 1.5.1.3). Catalysed by dihydrofolate reductase: I6I74_08760.

## Pentose phosphate pathway (Pentose phosphate cycle) (module M00004, complete in this genome)
1. beta-D-Glucose 6-phosphate <=> D-Glucono-1,5-lactone 6-phosphate. beta-D-Glucose 6-phosphate + NADP+ <=> D-Glucono-1,5-lactone 6-phosphate + NADPH + H+ (R02736, EC 1.1.1.363, 1.1.1.49). Catalysed by glucose-6-phosphate 1-dehydrogenase: I6I74_11360. Alternatively: beta-D-Glucose 6-phosphate + NAD+ <=> D-Glucono-1,5-lactone 6-phosphate + NADH + H+ (R10907, EC 1.1.1.363). Catalysed by glucose-6-phosphate 1-dehydrogenase: I6I74_11360.
2. D-Glucono-1,5-lactone 6-phosphate <=> 6-Phospho-D-gluconate. D-Glucono-1,5-lactone 6-phosphate + H2O <=> 6-Phospho-D-gluconate (R02035, EC 3.1.1.31). Catalysed by 6-phosphogluconolactonase: pgl (I6I74_11370).
3. 6-Phospho-D-gluconate <=> D-Ribulose 5-phosphate. 6-Phospho-D-gluconate + NADP+ <=> D-Ribulose 5-phosphate + CO2 + NADPH + H+ (R01528, EC 1.1.1.44). Catalysed by 6-phosphogluconate dehydrogenase: gndA (I6I74_10955). Alternatively: 6-Phospho-D-gluconate + NAD+ <=> D-Ribulose 5-phosphate + CO2 + NADH + H+ (R10221, EC 1.1.1.343). Catalysed by 6-phosphogluconate dehydrogenase: gndA.
4. D-Ribulose 5-phosphate <=> D-Xylulose 5-phosphate (R01529, EC 5.1.3.1). Catalysed by ribulose-phosphate 3-epimerase: rpe (I6I74_11445).
5. From the product of step 3: D-Ribulose 5-phosphate <=> D-Ribose 5-phosphate. D-Ribose 5-phosphate <=> D-Ribulose 5-phosphate (R01056, EC 5.3.1.6). Catalysed by ribose 5-phosphate isomerase B: I6I74_02715.
6. D-Ribose 5-phosphate + D-Xylulose 5-phosphate <=> Sedoheptulose 7-phosphate + D-Glyceraldehyde 3-phosphate. Sedoheptulose 7-phosphate + D-Glyceraldehyde 3-phosphate <=> D-Ribose 5-phosphate + D-Xylulose 5-phosphate (R01641, EC 2.2.1.1). Catalysed by transketolase: I6I74_11350.
7. Sedoheptulose 7-phosphate + D-Glyceraldehyde 3-phosphate <=> D-Erythrose 4-phosphate + D-Fructose 6-phosphate (R08575, EC 2.2.1.2). Catalysed by transaldolase: tal (I6I74_11355).
8. D-Erythrose 4-phosphate + D-Xylulose 5-phosphate <=> D-Fructose 6-phosphate + D-Glyceraldehyde 3-phosphate. D-Fructose 6-phosphate + D-Glyceraldehyde 3-phosphate <=> D-Erythrose 4-phosphate + D-Xylulose 5-phosphate (R01067, EC 2.2.1.1). Catalysed by transketolase: I6I74_11350.
9. D-Fructose 6-phosphate <=> alpha-D-Glucose 6-phosphate. alpha-D-Glucose 6-phosphate <=> D-Fructose 6-phosphate (R13199, EC 5.3.1.9). Catalysed by glucose-6-phosphate isomerase: pgi (I6I74_08790).
10. alpha-D-Glucose 6-phosphate <=> beta-D-Glucose 6-phosphate (R02739, EC 5.3.1.9). Catalysed by glucose-6-phosphate isomerase: pgi.

## Valine/isoleucine biosynthesis, pyruvate => valine / 2-oxobutanoate => isoleucine (module M00019, complete in this genome)
1. Pyruvate <=> (S)-2-Acetolactate. (S)-2-Acetolactate + CO2 <=> 2 Pyruvate (R00226, EC 2.2.1.6). Catalysed by acetolactate synthase I/II/III large subunit: I6I74_10310; acetolactate synthase I/III small subunit: ilvN (I6I74_10315).
2. (S)-2-Acetolactate <=> 3-Hydroxy-3-methyl-2-oxobutanoic acid (R05071, EC 1.1.1.86). Catalysed by ketol-acid reductoisomerase: ilvC (I6I74_10320).
3. 3-Hydroxy-3-methyl-2-oxobutanoic acid => (R)-2,3-Dihydroxy-3-methylbutanoate. (R)-2,3-Dihydroxy-3-methylbutanoate + NADP+ <=> 3-Hydroxy-3-methyl-2-oxobutanoic acid + NADPH + H+ (R04440, EC 1.1.1.86). Catalysed by ketol-acid reductoisomerase: ilvC.
- Alternative to steps 2-3: (S)-2-Acetolactate => (R)-2,3-Dihydroxy-3-methylbutanoate. (R)-2,3-Dihydroxy-3-methylbutanoate + NADP+ <=> (S)-2-Acetolactate + NADPH + H+ (R04439, EC 1.1.1.86). Catalysed by ketol-acid reductoisomerase: ilvC.
4. (R)-2,3-Dihydroxy-3-methylbutanoate <=> 3-Methyl-2-oxobutanoic acid. (R)-2,3-Dihydroxy-3-methylbutanoate <=> 3-Methyl-2-oxobutanoic acid + H2O (R04441, EC 4.2.1.9). Catalysed by dihydroxy-acid dehydratase: ilvD (I6I74_10300).
5. 3-Methyl-2-oxobutanoic acid <=> L-Valine. L-Valine + 2-Oxoglutarate <=> 3-Methyl-2-oxobutanoic acid + L-Glutamate (R01214, EC 2.6.1.42). Catalysed by branched-chain amino acid aminotransferase: I6I74_01540.
6. New starting compound: 2-Oxobutanoate <=> (S)-2-Aceto-2-hydroxybutanoate. Pyruvate + 2-Oxobutanoate <=> (S)-2-Aceto-2-hydroxybutanoate + CO2 (R08648, EC 2.2.1.6). Catalysed by acetolactate synthase I/II/III large subunit: I6I74_10310; acetolactate synthase I/III small subunit: ilvN.
7. (S)-2-Aceto-2-hydroxybutanoate <=> (R)-3-Hydroxy-3-methyl-2-oxopentanoate (R05069, EC 1.1.1.86). Catalysed by ketol-acid reductoisomerase: ilvC.
8. (R)-3-Hydroxy-3-methyl-2-oxopentanoate => (R)-2,3-Dihydroxy-3-methylpentanoate. (R)-2,3-Dihydroxy-3-methylpentanoate + NADP+ <=> (R)-3-Hydroxy-3-methyl-2-oxopentanoate + NADPH + H+ (R05068, EC 1.1.1.86). Catalysed by ketol-acid reductoisomerase: ilvC.
9. (R)-2,3-Dihydroxy-3-methylpentanoate <=> (S)-3-Methyl-2-oxopentanoic acid. (R)-2,3-Dihydroxy-3-methylpentanoate <=> (S)-3-Methyl-2-oxopentanoic acid + H2O (R05070, EC 4.2.1.9). Catalysed by dihydroxy-acid dehydratase: ilvD.
10. (S)-3-Methyl-2-oxopentanoic acid <=> L-Isoleucine. L-Isoleucine + 2-Oxoglutarate <=> (S)-3-Methyl-2-oxopentanoic acid + L-Glutamate (R02199, EC 2.6.1.42). Catalysed by branched-chain amino acid aminotransferase: I6I74_01540.

## Glycolysis (Embden-Meyerhof pathway), glucose => pyruvate (module M00001, complete in this genome)
1. alpha-D-Glucose <=> alpha-D-Glucose 6-phosphate. ATP + alpha-D-Glucose <=> ADP + alpha-D-Glucose 6-phosphate (R01786, EC 2.7.1.2). Catalysed by glucokinase: I6I74_01470. Alternatively: Polyphosphate + alpha-D-Glucose <=> Polyphosphate + alpha-D-Glucose 6-phosphate (R02189, EC 2.7.1.63). Catalysed by polyphosphate glucokinase: I6I74_00300.
2. alpha-D-Glucose 6-phosphate <=> D-Fructose 6-phosphate. Reaction R13199 (pgi), as in step 9 of module M00004.
3. D-Fructose 6-phosphate <=> D-Fructose 1,6-bisphosphate. ATP + D-Fructose 6-phosphate <=> ADP + D-Fructose 1,6-bisphosphate (R00756, EC 2.7.1.11). Catalysed by ATP-dependent phosphofructokinase / diphosphate-dependent phosphofructokinase: I6I74_10235.
4. D-Fructose 1,6-bisphosphate <=> Glycerone phosphate + D-Glyceraldehyde 3-phosphate (R01068, EC 4.1.2.13). Catalysed by fructose-bisphosphate aldolase, class II: fbaA (I6I74_04050).
5. Glycerone phosphate <=> D-Glyceraldehyde 3-phosphate. D-Glyceraldehyde 3-phosphate <=> Glycerone phosphate (R01015, EC 5.3.1.1). Catalysed by triosephosphate isomerase (TIM): I6I74_11380.
6. D-Glyceraldehyde 3-phosphate <=> 3-Phospho-D-glyceroyl phosphate. D-Glyceraldehyde 3-phosphate + Orthophosphate + NAD+ <=> 3-Phospho-D-glyceroyl phosphate + NADH + H+ (R01061, EC 1.2.1.12). Catalysed by glyceraldehyde 3-phosphate dehydrogenase (phosphorylating): I6I74_09175, gap (I6I74_11390).
7. 3-Phospho-D-glyceroyl phosphate <=> 3-Phospho-D-glycerate. ATP + 3-Phospho-D-glycerate <=> ADP + 3-Phospho-D-glyceroyl phosphate (R01512, EC 2.7.2.3). Catalysed by phosphoglycerate kinase: I6I74_11385.
8. 3-Phospho-D-glycerate <=> 2-Phospho-D-glycerate. 2-Phospho-D-glycerate <=> 3-Phospho-D-glycerate (R01518, EC 5.4.2.11). Catalysed by 2,3-bisphosphoglycerate-dependent phosphoglycerate mutase: I6I74_06575.
9. 2-Phospho-D-glycerate <=> Phosphoenolpyruvate. 2-Phospho-D-glycerate <=> Phosphoenolpyruvate + H2O (R00658, EC 4.2.1.11). Catalysed by enolase 1/2/3: eno (I6I74_09290).
10. Phosphoenolpyruvate <=> Pyruvate. ATP + Pyruvate <=> ADP + Phosphoenolpyruvate (R00200, EC 2.7.1.40). Catalysed by pyruvate kinase: pyk (I6I74_01075).

## Histidine biosynthesis, PRPP => histidine (module M00026, complete in this genome)
1. 5-Phospho-alpha-D-ribose 1-diphosphate <=> 1-(5-Phospho-D-ribosyl)-ATP. 1-(5-Phospho-D-ribosyl)-ATP + Diphosphate <=> ATP + 5-Phospho-alpha-D-ribose 1-diphosphate (R01071, EC 2.4.2.17). Catalysed by ATP phosphoribosyltransferase: I6I74_11135.
2. 1-(5-Phospho-D-ribosyl)-ATP <=> Phosphoribosyl-AMP. 1-(5-Phospho-D-ribosyl)-ATP + H2O <=> Phosphoribosyl-AMP + Diphosphate (R04035, EC 3.6.1.31). Catalysed by phosphoribosyl-ATP pyrophosphohydrolase: I6I74_11140.
3. Phosphoribosyl-AMP <=> 5-(5-Phospho-D-ribosylaminoformimino)-1-(5-phosphoribosyl)-imidazole-4-carboxamide. Phosphoribosyl-AMP + H2O <=> 5-(5-Phospho-D-ribosylaminoformimino)-1-(5-phosphoribosyl)-imidazole-4-carboxamide (R04037, EC 3.5.4.19). Catalysed by phosphoribosyl-AMP cyclohydrolase: hisI (I6I74_01095).
4. 5-(5-Phospho-D-ribosylaminoformimino)-1-(5-phosphoribosyl)-imidazole-4-carboxamide <=> N-(5'-Phospho-D-1'-ribulosylformimino)-5-amino-1-(5''-phospho-D-ribosyl)-4-imidazolecarboxamide (R04640, EC 5.3.1.16). Catalysed by phosphoribosyl isomerase A: priA (I6I74_01110).
5. N-(5'-Phospho-D-1'-ribulosylformimino)-5-amino-1-(5''-phospho-D-ribosyl)-4-imidazolecarboxamide <=> D-erythro-1-(Imidazol-4-yl)glycerol 3-phosphate. N-(5'-Phospho-D-1'-ribulosylformimino)-5-amino-1-(5''-phospho-D-ribosyl)-4-imidazolecarboxamide + L-Glutamine <=> D-erythro-1-(Imidazol-4-yl)glycerol 3-phosphate + 1-(5'-Phosphoribosyl)-5-amino-4-imidazolecarboxamide + L-Glutamate (R04558, EC 4.3.2.10). Catalysed by imidazole glycerol-phosphate synthase subunit HisF: hisF (I6I74_01100); imidazole glycerol-phosphate synthase subunit HisH: hisH (I6I74_01115).
6. D-erythro-1-(Imidazol-4-yl)glycerol 3-phosphate <=> 3-(Imidazol-4-yl)-2-oxopropyl phosphate. D-erythro-1-(Imidazol-4-yl)glycerol 3-phosphate <=> 3-(Imidazol-4-yl)-2-oxopropyl phosphate + H2O (R03457, EC 4.2.1.19). Catalysed by imidazoleglycerol-phosphate dehydratase: hisB (I6I74_01130).
7. 3-(Imidazol-4-yl)-2-oxopropyl phosphate <=> L-Histidinol phosphate. L-Histidinol phosphate + 2-Oxoglutarate <=> 3-(Imidazol-4-yl)-2-oxopropyl phosphate + L-Glutamate (R03243, EC 2.6.1.9). Catalysed by histidinol-phosphate aminotransferase: I6I74_01135, hisC (I6I74_05955).
8. L-Histidinol phosphate <=> L-Histidinol. L-Histidinol phosphate + H2O <=> L-Histidinol + Orthophosphate (R03013, EC 3.1.3.15). Catalysed by histidinol-phosphatase: hisN (I6I74_08470).
9. L-Histidinol <=> L-Histidinal. L-Histidinol + NAD+ <=> L-Histidinal + NADH + H+ (R03012, EC 1.1.1.23). Catalysed by histidinol dehydrogenase: hisD (I6I74_01140).
10. L-Histidinal <=> L-Histidine. L-Histidinal + H2O + NAD+ <=> L-Histidine + NADH + H+ (R01163, EC 1.1.1.23). Catalysed by histidinol dehydrogenase: hisD.

## Gluconeogenesis, oxaloacetate => fructose-6P (module M00003, complete in this genome)
1. Oxaloacetate <=> Phosphoenolpyruvate. GTP + Oxaloacetate <=> GDP + Phosphoenolpyruvate + CO2 (R00431, EC 4.1.1.32). Catalysed by phosphoenolpyruvate carboxykinase (GTP): I6I74_04370. Alternatively: ITP + Oxaloacetate <=> IDP + Phosphoenolpyruvate + CO2 (R00726, EC 4.1.1.32). Catalysed by phosphoenolpyruvate carboxykinase (GTP): I6I74_04370.
2. Phosphoenolpyruvate <=> 2-Phospho-D-glycerate. Reaction R00658 (eno), as in step 9 of module M00001.
3. 2-Phospho-D-glycerate <=> 3-Phospho-D-glycerate. Reaction R01518 (I6I74_06575), as in step 8 of module M00001.
4. 3-Phospho-D-glycerate <=> 3-Phospho-D-glyceroyl phosphate. Reaction R01512 (I6I74_11385), as in step 7 of module M00001.
5. 3-Phospho-D-glyceroyl phosphate <=> D-Glyceraldehyde 3-phosphate. Reaction R01061 (I6I74_09175, gap), as in step 6 of module M00001.
6. D-Glyceraldehyde 3-phosphate <=> Glycerone phosphate. Reaction R01015 (I6I74_11380), as in step 5 of module M00001.
7. Glycerone phosphate + D-Glyceraldehyde 3-phosphate <=> D-Fructose 1,6-bisphosphate. Reaction R01068 (fbaA), as in step 4 of module M00001.
8. D-Fructose 1,6-bisphosphate <=> D-Fructose 6-phosphate. D-Fructose 1,6-bisphosphate + H2O <=> D-Fructose 6-phosphate + Orthophosphate (R00762, EC 3.1.3.11). Catalysed by fructose-1,6-bisphosphatase II: glpX (I6I74_09435).

## Methionine biosynthesis, aspartate => homoserine => methionine (module M00017, complete in this genome)
1. L-Aspartate <=> 4-Phospho-L-aspartate. ATP + L-Aspartate <=> ADP + 4-Phospho-L-aspartate (R00480, EC 2.7.2.4). Catalysed by aspartate kinase: I6I74_06175.
2. 4-Phospho-L-aspartate <=> L-Aspartate 4-semialdehyde. L-Aspartate 4-semialdehyde + Orthophosphate + NADP+ <=> 4-Phospho-L-aspartate + NADPH + H+ (R02291, EC 1.2.1.11). Catalysed by aspartate-semialdehyde dehydrogenase: I6I74_06180.
3. L-Aspartate 4-semialdehyde <=> L-Homoserine. L-Homoserine + NAD+ <=> L-Aspartate 4-semialdehyde + NADH + H+ (R01773, EC 1.1.1.3). Catalysed by homoserine dehydrogenase: I6I74_09955. Alternatively: L-Homoserine + NADP+ <=> L-Aspartate 4-semialdehyde + NADPH + H+ (R01775, EC 1.1.1.3). Catalysed by homoserine dehydrogenase: I6I74_09955.
4. L-Homoserine <=> O-Succinyl-L-homoserine. Succinyl-CoA + L-Homoserine <=> CoA + O-Succinyl-L-homoserine (R01777, EC 2.3.1.46). Catalysed by homoserine O-acetyltransferase/O-succinyltransferase: I6I74_07625.
5. O-Succinyl-L-homoserine <=> L-Cystathionine. O-Succinyl-L-homoserine + L-Cysteine <=> L-Cystathionine + Succinate (R03260, EC 2.5.1.48). Catalysed by cystathionine gamma-synthase: I6I74_02775.
6. From the product of step 3: L-Homoserine <=> O-Phospho-L-homoserine. ATP + L-Homoserine <=> ADP + O-Phospho-L-homoserine (R01771, EC 2.7.1.39). Catalysed by homoserine kinase: I6I74_09960.
7. O-Phospho-L-homoserine <=> L-Cystathionine. Reaction R13363. No gene is listed for this step.
8. L-Cystathionine <=> L-Homocysteine. L-Cystathionine + H2O <=> L-Homocysteine + Ammonia + Pyruvate (R01286, EC 4.4.1.13). Catalysed by cysteine-S-conjugate beta-lyase: I6I74_02345.
9. L-Homocysteine <=> L-Methionine. 5-Methyltetrahydropteroyltri-L-glutamate + L-Homocysteine <=> Tetrahydropteroyltri-L-glutamate + L-Methionine (R04405, EC 2.1.1.14). Catalysed by 5-methyltetrahydropteroyltriglutamate--homocysteine methyltransferase: I6I74_01215, metE (I6I74_05420).

## C5 isoprenoid biosynthesis, non-mevalonate pathway (module M00096, complete in this genome)
1. D-Glyceraldehyde 3-phosphate + Pyruvate <=> 1-Deoxy-D-xylulose 5-phosphate. Pyruvate + D-Glyceraldehyde 3-phosphate <=> 1-Deoxy-D-xylulose 5-phosphate + CO2 (R05636, EC 2.2.1.7). Catalysed by 1-deoxy-D-xylulose-5-phosphate synthase: I6I74_00260.
2. 1-Deoxy-D-xylulose 5-phosphate <=> 2-C-Methyl-D-erythritol 4-phosphate. 2-C-Methyl-D-erythritol 4-phosphate + NADP+ <=> 1-Deoxy-D-xylulose 5-phosphate + NADPH + H+ (R05688, EC 1.1.1.267). Catalysed by 1-deoxy-D-xylulose-5-phosphate reductoisomerase: I6I74_00785.
3. 2-C-Methyl-D-erythritol 4-phosphate <=> 4-(Cytidine 5'-diphospho)-2-C-methyl-D-erythritol. 2-C-Methyl-D-erythritol 4-phosphate + CTP <=> 4-(Cytidine 5'-diphospho)-2-C-methyl-D-erythritol + Diphosphate (R05633, EC 2.7.7.60). Catalysed by 2-C-methyl-D-erythritol 4-phosphate cytidylyltransferase: I6I74_03520.
4. 4-(Cytidine 5'-diphospho)-2-C-methyl-D-erythritol <=> 2-Phospho-4-(cytidine 5'-diphospho)-2-C-methyl-D-erythritol. 4-(Cytidine 5'-diphospho)-2-C-methyl-D-erythritol + ATP <=> 2-Phospho-4-(cytidine 5'-diphospho)-2-C-methyl-D-erythritol + ADP (R05634, EC 2.7.1.148). Catalysed by 4-diphosphocytidyl-2-C-methyl-D-erythritol kinase: I6I74_09005.
5. 2-Phospho-4-(cytidine 5'-diphospho)-2-C-methyl-D-erythritol <=> 2-C-Methyl-D-erythritol 2,4-cyclodiphosphate. 2-Phospho-4-(cytidine 5'-diphospho)-2-C-methyl-D-erythritol <=> 2-C-Methyl-D-erythritol 2,4-cyclodiphosphate + CMP (R05637, EC 4.6.1.12). Catalysed by 2-C-methyl-D-erythritol 2,4-cyclodiphosphate synthase: I6I74_03515.
6. 2-C-Methyl-D-erythritol 2,4-cyclodiphosphate <=> 1-Hydroxy-2-methyl-2-butenyl 4-diphosphate. 2-C-Methyl-D-erythritol 2,4-cyclodiphosphate + 2 Reduced ferredoxin <=> 1-Hydroxy-2-methyl-2-butenyl 4-diphosphate + H2O + 2 Oxidized ferredoxin (R08689, EC 1.17.7.1). Catalysed by (E)-4-hydroxy-3-methylbut-2-enyl-diphosphate synthase: ispG (I6I74_00775). Alternatively: 1-Hydroxy-2-methyl-2-butenyl 4-diphosphate + H2O + Oxidized flavodoxin <=> 2-C-Methyl-D-erythritol 2,4-cyclodiphosphate + Reduced flavodoxin (R10859, EC 1.17.7.3). Catalysed by (E)-4-hydroxy-3-methylbut-2-enyl-diphosphate synthase: ispG.
7. 1-Hydroxy-2-methyl-2-butenyl 4-diphosphate <=> Isopentenyl diphosphate. 1-Hydroxy-2-methyl-2-butenyl 4-diphosphate + 2 Reduced ferredoxin + 2 H+ <=> Isopentenyl diphosphate + 2 Oxidized ferredoxin + H2O (R05884, EC 1.17.7.4). Catalysed by 4-hydroxy-3-methylbut-2-en-1-yl diphosphate reductase: I6I74_09460.
8. Isopentenyl diphosphate <=> Dimethylallyl diphosphate (R01123, EC 5.3.3.2). Catalysed by isopentenyl-diphosphate Delta-isomerase: idi (I6I74_02330).

## Heme biosynthesis, bacteria, glutamyl-tRNA => coproporphyrin III => heme (module M00926, complete in this genome)
1. L-Glutamyl-tRNA(Glu) <=> (S)-4-Amino-5-oxopentanoate. L-Glutamyl-tRNA(Glu) + NADPH + H+ <=> (S)-4-Amino-5-oxopentanoate + tRNA(Glu) + NADP+ (R04109, EC 1.2.1.70). Catalysed by glutamyl-tRNA reductase: I6I74_06635.
2. (S)-4-Amino-5-oxopentanoate <=> 5-Aminolevulinate. 5-Aminolevulinate <=> (S)-4-Amino-5-oxopentanoate (R02272, EC 5.4.3.8). Catalysed by glutamate-1-semialdehyde 2,1-aminomutase: hemL (I6I74_06690).
3. 5-Aminolevulinate <=> Porphobilinogen. 2 5-Aminolevulinate <=> Porphobilinogen + 2 H2O (R00036, EC 4.2.1.24). Catalysed by porphobilinogen synthase: hemB (I6I74_06650).
4. Porphobilinogen <=> Hydroxymethylbilane. 4 Porphobilinogen + H2O <=> Hydroxymethylbilane + 4 Ammonia (R00084, EC 2.5.1.61). Catalysed by hydroxymethylbilane synthase: hemC (I6I74_06640).
5. Hydroxymethylbilane <=> Uroporphyrinogen III. Hydroxymethylbilane <=> Uroporphyrinogen III + H2O (R03165, EC 4.2.1.75). Catalysed by uroporphyrinogen III methyltransferase / synthase: I6I74_06645.
6. Uroporphyrinogen III <=> Coproporphyrinogen III. Uroporphyrinogen III <=> Coproporphyrinogen III + 4 CO2 (R03197, EC 4.1.1.37). Catalysed by uroporphyrinogen decarboxylase: hemE (I6I74_06665).
7. Coproporphyrinogen III <=> Coproporphyrin III. Coproporphyrinogen III + 3 Oxygen <=> Coproporphyrin III + 3 Hydrogen peroxide (R04178, EC 1.3.3.15). Catalysed by protoporphyrinogen/coproporphyrinogen III oxidase: I6I74_06670.
8. Coproporphyrin III <=> Fe-coproporphyrin III. Fe-coproporphyrin III + 2 H+ <=> Coproporphyrin III + Fe2+ (R11329, EC 4.99.1.9). Catalysed by protoporphyrin/coproporphyrin ferrochelatase: I6I74_11215.
9. Fe-coproporphyrin III <=> Heme. Fe-coproporphyrin III + 2 Hydrogen peroxide <=> Heme + 2 CO2 + 4 H2O (R11522, EC 1.3.98.5). Catalysed by hydrogen peroxide-dependent heme synthase: I6I74_00245.

## Deoxyribonucleotide biosynthesis, ADP/GDP/CDP/UDP => dATP/dGTP/dCTP/dUTP (module M00053, complete in this genome)
1. ADP <=> dADP. dADP + Thioredoxin disulfide + H2O <=> Thioredoxin + ADP (R02017, EC 1.17.4.1). Catalysed by ribonucleoside-diphosphate reductase alpha chain: nrdE (I6I74_02660), nrdE (I6I74_03030); ribonucleoside-diphosphate reductase beta chain: nrdF (I6I74_02665), nrdF (I6I74_03020).
2. dADP <=> dATP. ATP + dADP <=> ADP + dATP (R01137, EC 2.7.4.6). Catalysed by nucleoside-diphosphate kinase: ndk (I6I74_02575).
3. New starting compound: GDP <=> dGDP. dGDP + Thioredoxin disulfide + H2O <=> GDP + Thioredoxin (R02019, EC 1.17.4.1). Catalysed by ribonucleoside-diphosphate reductase alpha chain: nrdE; ribonucleoside-diphosphate reductase beta chain: nrdF.
4. dGDP <=> dGTP. ATP + dGDP <=> ADP + dGTP (R01857, EC 2.7.4.6). Catalysed by nucleoside-diphosphate kinase: ndk.
5. New starting compound: CDP <=> dCDP. dCDP + Thioredoxin disulfide + H2O <=> Thioredoxin + CDP (R02024, EC 1.17.4.1). Catalysed by ribonucleoside-diphosphate reductase alpha chain: nrdE; ribonucleoside-diphosphate reductase beta chain: nrdF.
6. dCDP <=> dCTP. ATP + dCDP <=> ADP + dCTP (R02326, EC 2.7.4.6). Catalysed by nucleoside-diphosphate kinase: ndk.
7. New starting compound: UDP <=> dUDP. dUDP + Thioredoxin disulfide + H2O <=> Thioredoxin + UDP (R02018, EC 1.17.4.1). Catalysed by ribonucleoside-diphosphate reductase alpha chain: nrdE; ribonucleoside-diphosphate reductase beta chain: nrdF.
8. dUDP <=> dUTP. ATP + dUDP <=> ADP + dUTP (R02331, EC 2.7.4.6). Catalysed by nucleoside-diphosphate kinase: ndk.

## Pyrimidine deoxyribonucleotide biosynthesis, UDP => dTTP (module M00938, complete in this genome)
1. UDP <=> dUDP. Reaction R02018 (nrdE, nrdF), as in step 7 of module M00053.
2. dUDP <=> dUTP. Reaction R02331 (ndk), as in step 8 of module M00053.
3. dUTP <=> dUMP. dUTP + H2O <=> dUMP + Diphosphate (R02100, EC 3.6.1.23). Catalysed by dUTP diphosphatase: dut (I6I74_00280).
4. dUMP <=> dTMP. dUMP + 5,10-Methylenetetrahydrofolate <=> Dihydrofolate + dTMP (R02101, EC 2.1.1.45). Catalysed by thymidylate synthase: I6I74_08765. Alternatively: 5,10-Methylenetetrahydrofolate + dUMP + NADPH + H+ <=> Tetrahydrofolate + dTMP + NADP+ (R06613, EC 2.1.1.148). Catalysed by thymidylate synthase (FAD): I6I74_00585.
5. dTMP <=> dTDP. ATP + dTMP <=> ADP + dTDP (R02094, EC 2.7.4.9). Catalysed by dTMP kinase: I6I74_08245.
6. dTDP <=> dTTP. ATP + dTDP <=> ADP + dTTP (R02093, EC 2.7.4.6). Catalysed by nucleoside-diphosphate kinase: ndk.

## UDP-MurNAc biosynthesis, Fru-6P => UDP-MurNAc (module M00995, complete in this genome)
1. D-Fructose 6-phosphate <=> D-Glucosamine 6-phosphate. L-Glutamine + D-Fructose 6-phosphate <=> L-Glutamate + D-Glucosamine 6-phosphate (R00768, EC 2.6.1.16). Catalysed by glutamine---fructose-6-phosphate transaminase (isomerizing): glmS (I6I74_07395).
2. D-Glucosamine 6-phosphate <=> alpha-D-Glucosamine 1-phosphate. alpha-D-Glucosamine 1-phosphate <=> D-Glucosamine 6-phosphate (R02060, EC 5.4.2.10). Catalysed by phosphoglucosamine mutase: I6I74_07365.
3. alpha-D-Glucosamine 1-phosphate <=> N-Acetyl-alpha-D-glucosamine 1-phosphate. Acetyl-CoA + alpha-D-Glucosamine 1-phosphate <=> CoA + N-Acetyl-alpha-D-glucosamine 1-phosphate (R05332, EC 2.3.1.157). Catalysed by bifunctional UDP-N-acetylglucosamine pyrophosphorylase / glucosamine-1-phosphate N-acetyltransferase: glmU (I6I74_09250).
4. N-Acetyl-alpha-D-glucosamine 1-phosphate <=> UDP-N-acetyl-alpha-D-glucosamine. UTP + N-Acetyl-alpha-D-glucosamine 1-phosphate <=> Diphosphate + UDP-N-acetyl-alpha-D-glucosamine (R00416, EC 2.7.7.23). Catalysed by bifunctional UDP-N-acetylglucosamine pyrophosphorylase / glucosamine-1-phosphate N-acetyltransferase: glmU.
